One subsystem of al1.chip4-batch8.240401_constrained (YahyaFarooqi/AntiGEM), a genome-scale metabolic model of Bacillus subtilis subsp. subtilis str. 168: 3 reactions and 4 genes.
The model file names no subsystems; reactions are grouped by the subsystem or pathway that their identifiers have in BiGG, VMH, KEGG or MetaCyc, so a group may be only a fragment of its pathway.

1. 2-oxoisovalerate dehydrogenase (acylating; 4-methyl-2-oxopentaoate), EC 1.2.1.25
   4-Methyl-2-oxopentanoate + CoA + NAD+ => CO2 + Isovaleryl-CoA + NADH  (cytosol)
   Genes: bkdAA [BSU24050] and bkdAB [BSU24040] and bkdB [BSU24030] and lpdV [BSU24060]

2. 2-oxoisovalerate dehydrogenase (acylating; 3-methyl-2-oxobutanoate), EC 1.2.1.25
   3-Methyl-2-oxobutanoate + CoA + NAD+ => CO2 + Isobutyryl-CoA + NADH  (cytosol)
   Genes: bkdAA [BSU24050] and bkdAB [BSU24040] and bkdB [BSU24030] and lpdV [BSU24060]

3. 2-oxoisovalerate dehydrogenase (acylating; 3-methyl-2-oxopentanoate), EC 1.2.1.25
   (S)-3-Methyl-2-oxopentanoate + CoA + NAD+ => 2-Methylbutanoyl-CoA + CO2 + NADH  (cytosol)
   Genes: bkdAA [BSU24050] and bkdAB [BSU24040] and bkdB [BSU24030] and lpdV [BSU24060]

Genes: bkdAA, bkdAB, bkdB, lpdV

Subsystem: Valine, leucine and isoleucine degradation